Lactobacillus satsumensis DSM 16230 = JCM 12392 (Tjmoutinho/Lactobacillus): Drug metabolism - cytochrome P450
Organism: Liquorilactobacillus satsumensis DSM 16230 = JCM 12392
3 reactions and 5 genes.
The model file names no subsystems; reactions are grouped by the subsystem or pathway that their identifiers have in BiGG, VMH, KEGG or MetaCyc, so a group may be only a fragment of its pathway.

1. 4-hydroxy-5-phenyltetrahydro-1,3-oxazin-2-one:NAD+ oxidoreductase (rxn11838_c), EC 1.1.1.1
   NAD + 4-Hydroxy-5-phenyltetrahydro-1,3-oxazin-2-one <=> NADH + H+ + 5-Phenyl-1,3-oxazinane-2,4-dione  (cytosol)
   Genes: 1423801_._3_._peg_._217 or 1423801_._3_._peg_._218 or 1423801_._3_._peg_._2566 or 1423801_._3_._peg_._2567 or 1423801_._3_._peg_._2568

2. alcophosphamide:NAD+ oxidoreductase (rxn11809_c), EC 1.1.1.1
   NADH + H+ + Aldophosphamide <=> NAD + Alcophosphamide  (cytosol)
   Genes: 1423801_._3_._peg_._217 or 1423801_._3_._peg_._218 or 1423801_._3_._peg_._2566 or 1423801_._3_._peg_._2567 or 1423801_._3_._peg_._2568

3. 2-phenyl-1,3-propanediol monocarbamate:NAD+ oxidoreductase (rxn11834_c), EC 1.1.1.1
   NAD + 2-Phenyl-1,3-propanediol monocarbamate <=> NADH + H+ + 3-Carbamoyl-2-phenylpropionaldehyde  (cytosol)
   Genes: 1423801_._3_._peg_._217 or 1423801_._3_._peg_._218 or 1423801_._3_._peg_._2566 or 1423801_._3_._peg_._2567 or 1423801_._3_._peg_._2568

Genes: 1423801_._3_._peg_._217, 1423801_._3_._peg_._218, 1423801_._3_._peg_._2566, 1423801_._3_._peg_._2567, 1423801_._3_._peg_._2568